Cell Envelope Biosynthesis in Prevotella baroniae DSM 16972 JCM 13447
Subsystem of EMBL GEMs Prevotella baroniae DSM 16972 JCM 13447, a genome-scale metabolic model of Prevotella baroniae DSM 16972 JCM 13447. It holds 105 reactions and 25 genes.
The model file names no subsystems; reactions are grouped by the subsystem or pathway that their identifiers have in BiGG, VMH, KEGG or MetaCyc, so a group may be only a fragment of its pathway.

1. 3-oxoacyl-[acyl-carrier-protein] reductase (n-C4:0), EC 1.1.1.100
   Acetoacetyl-ACP + H+ + Nicotinamide adenine dinucleotide phosphate - reduced <=> (3R)-3-Hydroxyacyl-[acyl-carrier protein] + Nicotinamide adenine dinucleotide phosphate  (cytosol)
   Genes: WP_025880180.1 or WP_025880593.1

2. 3-hydroxyacyl-[acyl-carrier-protein] dehydratase (n-C4:0), EC 4.2.1.58
   (3R)-3-Hydroxyacyl-[acyl-carrier protein] => But-2-enoyl-[acyl-carrier protein] + H2O  (cytosol)

3. Enoyl-[acyl-carrier-protein] reductase (NADH) (n-C4:0), EC 2.3.1.-
   But-2-enoyl-[acyl-carrier protein] + H+ + Nicotinamide adenine dinucleotide - reduced => Butyryl-ACP (n-C4:0ACP) + Nicotinamide adenine dinucleotide  (cytosol)

4. 3-oxoacyl-[acyl-carrier-protein] synthase (n-C6:0), EC 2.3.1.86
   Butyryl-ACP (n-C4:0ACP) + H+ + Malonyl-[acyl-carrier protein] => 3-Oxohexanoyl-[acyl-carrier protein] + Acyl carrier protein + CO2  (cytosol)
   Genes: WP_027444698.1 or WP_027444976.1

5. 3-oxoacyl-[acyl-carrier-protein] reductase (n-C6:0), EC 2.3.1.86
   3-Oxohexanoyl-[acyl-carrier protein] + H+ + Nicotinamide adenine dinucleotide phosphate - reduced <=> (R)-3-Hydroxyhexanoyl-[acyl-carrier protein] + Nicotinamide adenine dinucleotide phosphate  (cytosol)
   Genes: WP_025880180.1 or WP_025880593.1

6. 3-hydroxyacyl-[acyl-carrier-protein] dehydratase (n-C6:0), EC 4.2.1.59
   (R)-3-Hydroxyhexanoyl-[acyl-carrier protein] => H2O + Trans-Hex-2-enoyl-[acyl-carrier protein]  (cytosol)

7. Enoyl-[acyl-carrier-protein] reductase (NADPH) (n-C6:0), EC 2.3.1.86
   H+ + Nicotinamide adenine dinucleotide phosphate - reduced + Trans-Hex-2-enoyl-[acyl-carrier protein] => Hexanoyl-ACP (n-C6:0ACP) + Nicotinamide adenine dinucleotide phosphate  (cytosol)

8. 3-oxoacyl-[acyl-carrier-protein] synthase (n-C8:0), EC 2.3.1.86
   H+ + Hexanoyl-ACP (n-C6:0ACP) + Malonyl-[acyl-carrier protein] => 3-Oxooctanoyl-[acyl-carrier protein] + Acyl carrier protein + CO2  (cytosol)
   Genes: WP_027444698.1 or WP_027444976.1

9. 3-oxoacyl-[acyl-carrier-protein] reductase (n-C8:0), EC 2.3.1.86
   3-Oxooctanoyl-[acyl-carrier protein] + H+ + Nicotinamide adenine dinucleotide phosphate - reduced <=> (R)-3-Hydroxyoctanoyl-[acyl-carrier protein] + Nicotinamide adenine dinucleotide phosphate  (cytosol)
   Genes: WP_025880180.1 or WP_025880593.1

10. 3-hydroxyacyl-[acyl-carrier-protein] dehydratase (n-C8:0), EC 4.2.1.59
   (R)-3-Hydroxyoctanoyl-[acyl-carrier protein] => H2O + Trans-Oct-2-enoyl-[acyl-carrier protein]  (cytosol)

11. Enoyl-[acyl-carrier-protein] reductase (NADPH) (n-C8:0), EC 2.3.1.86
   H+ + Nicotinamide adenine dinucleotide phosphate - reduced + Trans-Oct-2-enoyl-[acyl-carrier protein] => Nicotinamide adenine dinucleotide phosphate + Octanoyl-ACP (n-C8:0ACP)  (cytosol)

12. 3-oxoacyl-[acyl-carrier-protein] synthase (n-C10:0), EC 2.3.1.86
   H+ + Malonyl-[acyl-carrier protein] + Octanoyl-ACP (n-C8:0ACP) => 3-Oxodecanoyl-[acyl-carrier protein] + Acyl carrier protein + CO2  (cytosol)
   Genes: WP_027444698.1 or WP_027444976.1

13. 3-oxoacyl-[acyl-carrier-protein] reductase (n-C10:0), EC 2.3.1.86
   3-Oxodecanoyl-[acyl-carrier protein] + H+ + Nicotinamide adenine dinucleotide phosphate - reduced <=> (R)-3-Hydroxydecanoyl-[acyl-carrier protein] + Nicotinamide adenine dinucleotide phosphate  (cytosol)
   Genes: WP_025880180.1 or WP_025880593.1

14. 3-hydroxyacyl-[acyl-carrier-protein] dehydratase (n-C10:0), EC 4.2.1.59
   (R)-3-Hydroxydecanoyl-[acyl-carrier protein] => H2O + Trans-Dec-2-enoyl-[acyl-carrier protein]  (cytosol)

15. Enoyl-[acyl-carrier-protein] reductase (NADH) (n-C10:0), EC 2.3.1.-
   H+ + Nicotinamide adenine dinucleotide - reduced + Trans-Dec-2-enoyl-[acyl-carrier protein] => Decanoyl-ACP (n-C10:0ACP) + Nicotinamide adenine dinucleotide  (cytosol)

16. 3-oxoacyl-[acyl-carrier-protein] synthase (n-C12:0), EC 2.3.1.86
   Decanoyl-ACP (n-C10:0ACP) + H+ + Malonyl-[acyl-carrier protein] => 3-Oxododecanoyl-[acyl-carrier protein] + Acyl carrier protein + CO2  (cytosol)
   Genes: WP_027444698.1 or WP_027444976.1

17. 3-oxoacyl-[acyl-carrier-protein] reductase (n-C12:0), EC 2.3.1.86
   3-Oxododecanoyl-[acyl-carrier protein] + H+ + Nicotinamide adenine dinucleotide phosphate - reduced <=> (R)-3-Hydroxydodecanoyl-[acyl-carrier protein] + Nicotinamide adenine dinucleotide phosphate  (cytosol)
   Genes: WP_025880180.1 or WP_025880593.1

18. 3-hydroxyacyl-[acyl-carrier-protein] dehydratase (n-C12:0), EC 4.2.1.59
   (R)-3-Hydroxydodecanoyl-[acyl-carrier protein] => H2O + Trans-Dodec-2-enoyl-[acyl-carrier protein]  (cytosol)

19. Enoyl-[acyl-carrier-protein] reductase (NADH) (n-C12:0), EC 2.3.1.-
   H+ + Nicotinamide adenine dinucleotide - reduced + Trans-Dodec-2-enoyl-[acyl-carrier protein] => Dodecanoyl-ACP (n-C12:0ACP) + Nicotinamide adenine dinucleotide  (cytosol)

20. 3-oxoacyl-[acyl-carrier-protein] synthase (n-C14:0), EC 2.3.1.86
   Dodecanoyl-ACP (n-C12:0ACP) + H+ + Malonyl-[acyl-carrier protein] => 3-Oxotetradecanoyl-[acyl-carrier protein] + Acyl carrier protein + CO2  (cytosol)
   Genes: WP_027444698.1 or WP_027444976.1

21. 3-oxoacyl-[acyl-carrier-protein] reductase (n-C14:0), EC 2.3.1.86
   3-Oxotetradecanoyl-[acyl-carrier protein] + H+ + Nicotinamide adenine dinucleotide phosphate - reduced <=> (R)-3-Hydroxytetradecanoyl-[acyl-carrier protein] + Nicotinamide adenine dinucleotide phosphate  (cytosol)
   Genes: WP_025880180.1 or WP_025880593.1

22. Acyl-[acyl-carrier-protein] synthetase (n-C14:0), EC 6.2.1.20
   Acyl carrier protein + ATP + Tetradecanoate (n-C14:0) => AMP + Myristoyl-ACP (n-C14:0ACP) + Diphosphate  (cytosol)
   Genes: WP_027444854.1

23. 3-oxoacyl-[acyl-carrier-protein] synthase (n-C16:0), EC 2.3.1.86
   H+ + Malonyl-[acyl-carrier protein] + Myristoyl-ACP (n-C14:0ACP) => 3-Oxohexadecanoyl-[acyl-carrier protein] + Acyl carrier protein + CO2  (cytosol)
   Genes: WP_027444698.1 or WP_027444976.1

24. 3-oxoacyl-[acyl-carrier-protein] reductase (n-C16:0), EC 2.3.1.86
   3-Oxohexadecanoyl-[acyl-carrier protein] + H+ + Nicotinamide adenine dinucleotide phosphate - reduced <=> R-3-hydroxypalmitoyl-[acyl-carrier protein] + Nicotinamide adenine dinucleotide phosphate  (cytosol)
   Genes: WP_025880180.1 or WP_025880593.1

25. 3-hydroxyacyl-[acyl-carrier-protein] dehydratase (n-C16:0), EC 4.2.1.59
   R-3-hydroxypalmitoyl-[acyl-carrier protein] => H2O + Trans-Hexadec-2-enoyl-[acyl-carrier protein]  (cytosol)

26. Enoyl-[acyl-carrier-protein] reductase (NADH) (n-C16:0), EC 1.3.1.9
   H+ + Nicotinamide adenine dinucleotide - reduced + Trans-Hexadec-2-enoyl-[acyl-carrier protein] => Nicotinamide adenine dinucleotide + Palmitoyl-ACP (n-C16:0ACP)  (cytosol)

27. 3-oxoacyl-[acyl-carrier-protein] synthase (n-C18:0), EC 2.3.1.41
   H+ + Malonyl-[acyl-carrier protein] + Palmitoyl-ACP (n-C16:0ACP) => 3-Oxooctadecanoyl-[acyl-carrier protein] + Acyl carrier protein + CO2  (cytosol)
   Genes: WP_027444698.1 or WP_027444976.1

28. 3-oxoacyl-[acyl-carrier-protein] reductase (n-C18:0), EC 1.1.1.100
   3-Oxooctadecanoyl-[acyl-carrier protein] + H+ + Nicotinamide adenine dinucleotide phosphate - reduced <=> (R)-3-Hydroxyoctadecanoyl-[acyl-carrier protein] + Nicotinamide adenine dinucleotide phosphate  (cytosol)
   Genes: WP_025880180.1 or WP_025880593.1

29. 3-hydroxyacyl-[acyl-carrier-protein] dehydratase (n-C18:0), EC 4.2.1.61
   (R)-3-Hydroxyoctadecanoyl-[acyl-carrier protein] => H2O + Trans-octadec-2-enoyl-[acyl-carrier protein]  (cytosol)

30. Enoyl-[acyl-carrier-protein] reductase (NADPH) (n-C18:0), EC 1.3.1.10
   H+ + Nicotinamide adenine dinucleotide phosphate - reduced + Trans-octadec-2-enoyl-[acyl-carrier protein] => Nicotinamide adenine dinucleotide phosphate + Octadecanoyl-ACP (n-C18:0ACP)  (cytosol)

31. Acyl-[acyl-carrier-protein] synthetase  (n-C14:1), EC 6.2.1.20
   Acyl carrier protein + ATP + Tetradecenoate (n-C14:1) => AMP + Diphosphate + Cis-tetradec-7-enoyl-[acyl-carrier protein] (n-C14:1)  (cytosol)
   Genes: WP_027444854.1

32. 3-oxoacyl-[acyl-carrier-protein] synthase (n-C16:1), EC 2.3.1.41
   H+ + Malonyl-[acyl-carrier protein] + Cis-tetradec-7-enoyl-[acyl-carrier protein] (n-C14:1) => 3-oxo-cis-palm-9-eoyl-[acyl-carrier protein] + Acyl carrier protein + CO2  (cytosol)
   Genes: WP_027444698.1 or WP_027444976.1

33. 3-oxoacyl-[acyl-carrier-protein] reductase (n-C16:1), EC 1.1.1.100
   3-oxo-cis-palm-9-eoyl-[acyl-carrier protein] + H+ + Nicotinamide adenine dinucleotide phosphate - reduced => (R)-3-hydroxy-cis-palm-9-eoyl-[acyl-carrier protein] + Nicotinamide adenine dinucleotide phosphate  (cytosol)
   Genes: WP_025880180.1 or WP_025880593.1

34. 3-hydroxyacyl-[acyl-carrier-protein] dehydratase (n-C16:1), EC 4.2.1.61
   (R)-3-hydroxy-cis-palm-9-eoyl-[acyl-carrier protein] => H2O + Trans-3-cis-9-palmitoleoyl-[acyl-carrier protein]  (cytosol)

35. Enoyl-[acyl-carrier-protein] reductase (NADPH) (n-C16:1), EC 1.3.1.10
   H+ + Nicotinamide adenine dinucleotide phosphate - reduced + Trans-3-cis-9-palmitoleoyl-[acyl-carrier protein] => Cis-hexadec-9-enoyl-[acyl-carrier protein] (n-C16:1) + Nicotinamide adenine dinucleotide phosphate  (cytosol)

36. 3-oxoacyl-[acyl-carrier-protein] synthase (n-C18:1), EC 2.3.1.179
   H+ + Cis-hexadec-9-enoyl-[acyl-carrier protein] (n-C16:1) + Malonyl-[acyl-carrier protein] => 3-oxo-cis-vacc-11-enoyl-[acyl-carrier protein] + Acyl carrier protein + CO2  (cytosol)
   Genes: WP_027444698.1 or WP_027444976.1

37. 3-oxoacyl-[acyl-carrier-protein] reductase (n-C18:1), EC 1.1.1.100
   3-oxo-cis-vacc-11-enoyl-[acyl-carrier protein] + H+ + Nicotinamide adenine dinucleotide phosphate - reduced => (R)-3-hydroxy-cis-vacc-11-enoyl-[acyl-carrier protein] + Nicotinamide adenine dinucleotide phosphate  (cytosol)
   Genes: WP_025880180.1 or WP_025880593.1

38. 3-hydroxyacyl-[acyl-carrier-protein] dehydratase (n-C18:1), EC 4.2.1.61
   (R)-3-hydroxy-cis-vacc-11-enoyl-[acyl-carrier protein] => H2O + Trans-3-cis-11-vacceoyl-[acyl-carrier protein]  (cytosol)

39. Enoyl-[acyl-carrier-protein] reductase (NADPH) (n-C18:1), EC 1.3.1.10
   H+ + Nicotinamide adenine dinucleotide phosphate - reduced + Trans-3-cis-11-vacceoyl-[acyl-carrier protein] => Nicotinamide adenine dinucleotide phosphate + Cis-octadec-11-enoyl-[acyl-carrier protein] (n-C18:1)  (cytosol)

40. Acyl-[acyl-carrier-protein] synthetase  (n-C16:0), EC 6.2.1.20
   Acyl carrier protein + ATP + Hexadecanoate (n-C16:0) => AMP + Palmitoyl-ACP (n-C16:0ACP) + Diphosphate  (cytosol)
   Genes: WP_027444854.1

41. Acyl-[acyl-carrier-protein] synthetase  (n-C16:1)
   Acyl carrier protein + ATP + Hexadecenoate (n-C16:1) => AMP + Cis-hexadec-9-enoyl-[acyl-carrier protein] (n-C16:1) + Diphosphate  (cytosol)
   Genes: WP_027444854.1

42. Acyl-[acyl-carrier-protein] synthetase  (n-C18:1)
   Acyl carrier protein + ATP + Octadecenoate (n-C18:1) => AMP + Cis-octadec-11-enoyl-[acyl-carrier protein] (n-C18:1) + Diphosphate  (cytosol)
   Genes: WP_027444854.1

43. Acyl-[acyl-carrier-protein] synthetase  (n-C18:0), EC 6.2.1.20
   Acyl carrier protein + ATP + Octadecanoate (n-C18:0) => AMP + Octadecanoyl-ACP (n-C18:0ACP) + Diphosphate  (cytosol)
   Genes: WP_027444854.1

44. Acyl-[acyl-carrier-protein] synthetase  (n-C12:0), EC 6.2.1.
   Acyl carrier protein + ATP + Dodecanoate (n-C12:0) => AMP + Dodecanoyl-ACP (n-C12:0ACP) + Diphosphate  (cytosol)
   Genes: WP_027444854.1

45. Acyl-[acyl-carrier-protein] synthetase  (n-C10:0), EC 6.2.1.20
   Acyl carrier protein + ATP + Decanoate (n-C10:0) => AMP + Decanoyl-ACP (n-C10:0ACP) + Diphosphate  (cytosol)
   Genes: WP_027444854.1

46. Acyl-[acyl-carrier-protein] synthetase  (n-C8:0), EC 6.2.1.
   Acyl carrier protein + ATP + Octanoate (n-C8:0) => AMP + Octanoyl-ACP (n-C8:0ACP) + Diphosphate  (cytosol)
   Genes: WP_027444854.1

47. Trans-2-decenoyl-ACP isomerase
   Trans-Dec-2-enoyl-[acyl-carrier protein] <=> Cis-dec-3-enoyl-[acyl-carrier protein] (n-C10:1)  (cytosol)

48. 3-oxoacyl-[acyl-carrier-protein] synthase (n-C12:1), EC 2.3.1.41
   Cis-dec-3-enoyl-[acyl-carrier protein] (n-C10:1) + H+ + Malonyl-[acyl-carrier protein] => 3-oxo-cis-dodec-5-enoyl-[acyl-carrier protein] + Acyl carrier protein + CO2  (cytosol)
   Genes: WP_027444698.1 or WP_027444976.1

49. 3-oxoacyl-[acyl-carrier-protein] reductase (n-C12:1), EC 1.1.1.100
   3-oxo-cis-dodec-5-enoyl-[acyl-carrier protein] + H+ + Nicotinamide adenine dinucleotide phosphate - reduced => (R)-3-hydroxy-cis-dodec-5-enoyl-[acyl-carrier protein] + Nicotinamide adenine dinucleotide phosphate  (cytosol)
   Genes: WP_025880180.1 or WP_025880593.1

50. 3-hydroxyacyl-[acyl-carrier-protein] dehydratase (n-C12:1), EC 4.2.1.61
   (R)-3-hydroxy-cis-dodec-5-enoyl-[acyl-carrier protein] => H2O + Trans-3-cis-5-dodecenoyl-[acyl-carrier protein]  (cytosol)

51. Enoyl-[acyl-carrier-protein] reductase (NADPH) (n-C12:1), EC 1.3.1.10
   H+ + Nicotinamide adenine dinucleotide phosphate - reduced + Trans-3-cis-5-dodecenoyl-[acyl-carrier protein] => Cis-dodec-5-enoyl-[acyl-carrier protein] (n-C12:1) + Nicotinamide adenine dinucleotide phosphate  (cytosol)

52. 3-oxoacyl-[acyl-carrier-protein] synthase (n-C14:1), EC 2.3.1.41
   Cis-dodec-5-enoyl-[acyl-carrier protein] (n-C12:1) + H+ + Malonyl-[acyl-carrier protein] => 3-oxo-cis-myristol-7-eoyl-[acyl-carrier protein] + Acyl carrier protein + CO2  (cytosol)
   Genes: WP_027444698.1 or WP_027444976.1

53. 3-oxoacyl-[acyl-carrier-protein] reductase (n-C14:1), EC 1.1.1.100
   3-oxo-cis-myristol-7-eoyl-[acyl-carrier protein] + H+ + Nicotinamide adenine dinucleotide phosphate - reduced => (R)-3-hydroxy-cis-myristol-7-eoyl-[acyl-carrier protein] + Nicotinamide adenine dinucleotide phosphate  (cytosol)
   Genes: WP_025880180.1 or WP_025880593.1

54. 3-hydroxyacyl-[acyl-carrier-protein] dehydratase (n-C14:1), EC 4.2.1.61
   (R)-3-hydroxy-cis-myristol-7-eoyl-[acyl-carrier protein] => H2O + Trans-3-cis-7-myristoleoyl-[acyl-carrier protein]  (cytosol)

55. Enoyl-[acyl-carrier-protein] reductase (NADH) (n-C14:1), EC 1.3.1.9
   H+ + Nicotinamide adenine dinucleotide - reduced + Trans-3-cis-7-myristoleoyl-[acyl-carrier protein] => Nicotinamide adenine dinucleotide + Cis-tetradec-7-enoyl-[acyl-carrier protein] (n-C14:1)  (cytosol)

56. D-alanine-D-alanine ligase (reversible), EC 6.3.2.4
   2 D-Alanine + ATP <=> ADP + D-Alanyl-D-alanine + H+ + Phosphate  (cytosol)
   Genes: WP_021588678.1

57. UDP-N-acetylmuramoyl-L-alanyl-D-glutamyl-meso-2,6-diaminopimeloyl-D-alanyl-D-alanine synthetase, EC 6.3.2.10
   D-Alanyl-D-alanine + ATP + UDP-N-acetylmuramoyl-L-alanyl-D-gamma-glutamyl-meso-2,6-diaminopimelate => ADP + H+ + Phosphate + UDP-N-acetylmuramoyl-L-alanyl-D-glutamyl-meso-2,6-diaminopimeloyl-D-alanyl-D-alanine  (cytosol)
   Genes: WP_027444734.1

58. Phospho-N-acetylmuramoyl-pentapeptide-transferase (meso-2,6-diaminopimelate), EC 2.7.8.13
   Undecaprenyl phosphate + UDP-N-acetylmuramoyl-L-alanyl-D-glutamyl-meso-2,6-diaminopimeloyl-D-alanyl-D-alanine => Undecaprenyl-diphospho-N-acetylmuramoyl-L-alanyl-D-glutamyl-meso-2,6-diaminopimeloyl-D-alanyl-D-alanine + UMP  (cytosol)
   Genes: WP_027444728.1

59. UDP-N-acetylglucosamine-N-acetylmuramyl-(pentapeptide)pyrophosphoryl-undecaprenol N-acetylglucosamine transferase, EC 2.4.1.227
   UDP-N-acetyl-D-glucosamine + Undecaprenyl-diphospho-N-acetylmuramoyl-L-alanyl-D-glutamyl-meso-2,6-diaminopimeloyl-D-alanyl-D-alanine => H+ + Undecaprenyl-diphospho-N-acetylmuramoyl-(N-acetylglucosamine)-L-ala-D-glu-meso-2,6-diaminopimeloyl-D-ala-D-ala + UDP  (cytosol)
   Genes: WP_027444731.1

60. Ethanolamine ammonia-lyase, EC 4.3.1.7
   Ethanolamine => Acetaldehyde + Ammonium  (cytosol)

61. Fatty-acid-CoA ligase (decanoate transport via vectoral Co-A coupling)
   ATP [cytosol] + Coenzyme A [cytosol] + Decanoate (n-C10:0) [periplasm] + H+ [periplasm] => AMP [cytosol] + Decanoyl-CoA (n-C10:0CoA) [cytosol] + H+ [cytosol] + Diphosphate [cytosol]
   Genes: WP_027444854.1

62. Fatty-acid-CoA thioesterase (decanoate), EC 3.1.2.2
   Decanoyl-CoA (n-C10:0CoA) + H2O => Coenzyme A + Decanoate (n-C10:0) + H+  (cytosol)

63. Fatty-acid-CoA ligase (dodecanoate transport via vectoral Co-A coupling)
   ATP [cytosol] + Coenzyme A [cytosol] + Dodecanoate (n-C12:0) [periplasm] + H+ [periplasm] => AMP [cytosol] + Dodecanoyl-CoA (n-C12:0CoA) [cytosol] + H+ [cytosol] + Diphosphate [cytosol]
   Genes: WP_027444854.1

64. Fatty-acid-CoA thioesterase (dodecanoate), EC 3.1.2.2
   Dodecanoyl-CoA (n-C12:0CoA) + H2O => Coenzyme A + Dodecanoate (n-C12:0) + H+  (cytosol)

65. Fatty-acid-CoA ligase (tetradecanoate transport via vectoral Co-A coupling)
   ATP [cytosol] + Coenzyme A [cytosol] + H+ [periplasm] + Tetradecanoate (n-C14:0) [periplasm] => AMP [cytosol] + H+ [cytosol] + Diphosphate [cytosol] + Tetradecanoyl-CoA (n-C14:0CoA) [cytosol]
   Genes: WP_027444854.1

66. Fatty-acid-CoA thioesterase (tetradecanoate), EC 3.1.2.2
   H2O + Tetradecanoyl-CoA (n-C14:0CoA) => Coenzyme A + H+ + Tetradecanoate (n-C14:0)  (cytosol)

67. Fatty-acid-CoA ligase (tetradecenoate transport via vectoral Co-A coupling)
   ATP [cytosol] + Coenzyme A [cytosol] + H+ [periplasm] + Tetradecenoate (n-C14:1) [periplasm] => AMP [cytosol] + H+ [cytosol] + Diphosphate [cytosol] + Tetradecenoyl-CoA (n-C14:1CoA) [cytosol]
   Genes: WP_027444854.1

68. Fatty-acid-CoA thioesterase (tetradecenoate)
   H2O + Tetradecenoyl-CoA (n-C14:1CoA) => Coenzyme A + H+ + Tetradecenoate (n-C14:1)  (cytosol)

69. Fatty-acid-CoA ligase (hexadecanoate transport via vectoral Co-A coupling)
   ATP [cytosol] + Coenzyme A [cytosol] + H+ [periplasm] + Hexadecanoate (n-C16:0) [periplasm] => AMP [cytosol] + H+ [cytosol] + Palmitoyl-CoA (n-C16:0CoA) [cytosol] + Diphosphate [cytosol]
   Genes: WP_027444854.1

70. Fatty-acid-CoA thioesterase (hexadecanoate), EC 3.1.2.22
   H2O + Palmitoyl-CoA (n-C16:0CoA) => Coenzyme A + H+ + Hexadecanoate (n-C16:0)  (cytosol)

71. Fatty-acid-CoA ligase (hexadecenoate transport via vectoral Co-A coupling)
   ATP [cytosol] + Coenzyme A [cytosol] + H+ [periplasm] + Hexadecenoate (n-C16:1) [periplasm] => AMP [cytosol] + H+ [cytosol] + Hexadecenoyl-CoA (n-C16:1CoA) [cytosol] + Diphosphate [cytosol]
   Genes: WP_027444854.1

72. Fatty-acid-CoA thioesterase (hexadecenoate)
   H2O + Hexadecenoyl-CoA (n-C16:1CoA) => Coenzyme A + H+ + Hexadecenoate (n-C16:1)  (cytosol)

73. Fatty-acid-CoA ligase (octadecanoate transport via vectoral Co-A coupling)
   ATP [cytosol] + Coenzyme A [cytosol] + H+ [periplasm] + Octadecanoate (n-C18:0) [periplasm] => AMP [cytosol] + H+ [cytosol] + Diphosphate [cytosol] + Stearoyl-CoA (n-C18:0CoA) [cytosol]
   Genes: WP_027444854.1

74. Fatty-acid-CoA ligase (octadecenoate transport via vectoral Co-A coupling)
   ATP [cytosol] + Coenzyme A [cytosol] + H+ [periplasm] + Octadecenoate (n-C18:1) [periplasm] => AMP [cytosol] + H+ [cytosol] + Octadecenoyl-CoA (n-C18:1CoA) [cytosol] + Diphosphate [cytosol]
   Genes: WP_027444854.1

75. Fatty-acid-CoA thioesterase (octadecenoate)
   H2O + Octadecenoyl-CoA (n-C18:1CoA) => Coenzyme A + H+ + Octadecenoate (n-C18:1)  (cytosol)

76. Fatty-acid-CoA ligase (hexanoate transport via vectoral Co-A coupling)
   ATP [cytosol] + Coenzyme A [cytosol] + H+ [periplasm] + Hexanoate (n-C6:0) [periplasm] => AMP [cytosol] + H+ [cytosol] + Hexanoyl-CoA (n-C6:0CoA) [cytosol] + Diphosphate [cytosol]
   Genes: WP_027444854.1

77. Fatty-acid-CoA thioesterase (hexanoate)
   H2O + Hexanoyl-CoA (n-C6:0CoA) => Coenzyme A + H+ + Hexanoate (n-C6:0)  (cytosol)

78. Fatty-acid-CoA ligase (octanoate transport via vectoral Co-A coupling)
   ATP [cytosol] + Coenzyme A [cytosol] + H+ [periplasm] + Octanoate (n-C8:0) [periplasm] => AMP [cytosol] + H+ [cytosol] + Octanoyl-CoA (n-C8:0CoA) [cytosol] + Diphosphate [cytosol]
   Genes: WP_027444854.1

79. Fatty-acid-CoA thioesterase (octanoate)
   H2O + Octanoyl-CoA (n-C8:0CoA) => Coenzyme A + H+ + Octanoate (n-C8:0)  (cytosol)

80. Alpha-D-glucose cytidylyltransferase, EC 2.7.7.33
   CTP + D-Glucose 1-phosphate + H+ <=> Diphosphate + CDP-glucose  (cytosol)

81. CDP glucose 4 6 dehydratase, EC 4.2.1.45
   CDP-glucose => H2O + CDP-4-dehydro-6-deoxy-D-glucose  (cytosol)

82. CDP 4 dehydro 6 deoxyglucose reductase
   H+ + Nicotinamide adenine dinucleotide - reduced + CDP-4-dehydro-6-deoxy-D-glucose => H2O + Nicotinamide adenine dinucleotide + CDP-4-dehydro-3-6-dideoxy-D-glucose  (cytosol)

83. CDP abequose synthase
   H+ + Nicotinamide adenine dinucleotide - reduced + CDP-4-dehydro-3-6-dideoxy-D-glucose => Nicotinamide adenine dinucleotide + CDP-abequose  (cytosol)

84. Abequosyl transferase
   CDP-abequose + Undecaprenyl diphosphate galactose-rhamnose-mannose => CDP + H+ + Undecaprenyl diphosphate galactose-rhamnose-mannose-abequose  (cytosol)

85. O-antigen Acetyl-Transferase
   Acetyl-CoA + Undecaprenyl diphosphate galactose-rhamnose-mannose-abequose => Coenzyme A + Undecaprenyl diphosphate galactose-rhamnose-mannose-abequose-acetyl  (cytosol)

86. Glucose-1-phosphate thymidylyltransferase, EC 2.7.7.24
   DTTP + D-Glucose 1-phosphate + H+ => DTDPglucose + Diphosphate  (cytosol)
   Genes: WP_025882089.1

87. DTDPglucose 4,6-dehydratase, EC 4.2.1.46
   DTDPglucose => DTDP-4-dehydro-6-deoxy-D-glucose + H2O  (cytosol)
   Genes: WP_025880095.1

88. DTDP-4-dehydrorhamnose 3,5-epimerase, EC 5.1.3.13
   DTDP-4-dehydro-6-deoxy-D-glucose => DTDP-4-dehydro-6-deoxy-L-mannose  (cytosol)
   Genes: WP_027444382.1

89. DTDP-4-dehydrorhamnose reductase, EC 1.1.1.133
   DTDP-4-dehydro-6-deoxy-L-mannose + H+ + Nicotinamide adenine dinucleotide phosphate - reduced => DTDP-L-rhamnose + Nicotinamide adenine dinucleotide phosphate  (cytosol)
   Genes: WP_025882078.1

90. Rhamnosyl transferase
   DTDP-L-rhamnose + Undecaprenyl diphosphate galactose => DTDP + H+ + Undecaprenyl diphosphate galactose-rhamnose  (cytosol)

91. Mannosyl transferase
   GDP-D-mannose + Undecaprenyl diphosphate galactose-rhamnose => GDP + H+ + Undecaprenyl diphosphate galactose-rhamnose-mannose  (cytosol)

92. Glutamate racemase, EC 5.1.1.3
   D-Glutamate <=> L-Glutamate  (cytosol)
   Genes: WP_051218678.1

93. UDP-N-acetylglucosamine diphosphorylase, EC 2.7.7.23
   N-Acetyl-D-glucosamine 1-phosphate + H+ + UTP => Diphosphate + UDP-N-acetyl-D-glucosamine  (cytosol)

94. UDP-N-acetylglucosamine 1-carboxyvinyltransferase, EC 2.5.1.7
   Phosphoenolpyruvate + UDP-N-acetyl-D-glucosamine => Phosphate + UDP-N-acetyl-3-O-(1-carboxyvinyl)-D-glucosamine  (cytosol)
   Genes: WP_021589940.1

95. UDP-N-acetylenolpyruvoylglucosamine reductase, EC 1.3.1.98
   H+ + Nicotinamide adenine dinucleotide phosphate - reduced + UDP-N-acetyl-3-O-(1-carboxyvinyl)-D-glucosamine => Nicotinamide adenine dinucleotide phosphate + UDP-N-acetylmuramate  (cytosol)
   Genes: WP_025880654.1

96. UDP-N-acetylmuramoyl-L-alanine synthetase, EC 6.3.2.8
   L-Alanine + ATP + UDP-N-acetylmuramate => ADP + H+ + Phosphate + UDP-N-acetylmuramoyl-L-alanine  (cytosol)
   Genes: WP_025881792.1

97. UDP-N-acetylmuramoyl-L-alanyl-D-glutamate synthetase, EC 6.3.2.9
   ATP + D-Glutamate + UDP-N-acetylmuramoyl-L-alanine => ADP + H+ + Phosphate + UDP-N-acetylmuramoyl-L-alanyl-D-glutamate  (cytosol)
   Genes: WP_027444729.1

98. UDP-N-acetylmuramoyl-L-alanyl-D-glutamyl-meso-2,6-diaminopimelate synthetase, EC 6.3.2.13
   Meso-2,6-Diaminoheptanedioate + ATP + UDP-N-acetylmuramoyl-L-alanyl-D-glutamate => ADP + H+ + Phosphate + UDP-N-acetylmuramoyl-L-alanyl-D-gamma-glutamyl-meso-2,6-diaminopimelate  (cytosol)
   Genes: WP_025881795.1

99. Undecaprenyl-diphosphatase
   H2O + Undecaprenyl diphosphate => H+ + Phosphate + Undecaprenyl phosphate  (cytosol)
   Genes: WP_021589169.1

100. Undecaprenol-phosphate galactosephosphotransferase
   2 H+ + Undecaprenyl phosphate + UDPgalactose => UMP + Undecaprenyl diphosphate galactose  (cytosol)

101. Undecaprenyl-diphosphatase (periplasm)
   H2O + Undecaprenyl diphosphate => H+ + Phosphate + Undecaprenyl phosphate  (extracellular space)
   Genes: WP_021589169.1

102. UDPglucose 6-dehydrogenase, EC 1.1.1.22
   H2O + 2 Nicotinamide adenine dinucleotide + UDPglucose => 3 H+ + 2 Nicotinamide adenine dinucleotide - reduced + UDP-D-glucuronate  (cytosol)
   Genes: WP_025880880.1 or WP_027444387.1

103. GDP-mannose mannosyl hydrolase
   GDP-D-mannose + H2O => GDP + H+ + D-Mannose  (cytosol)
   Genes: WP_025880939.1

104. GDP-mannose phyrophosphatase, EC 3.6.1.21
   GDP-D-mannose + H2O => GMP + 2 H+ + D-Mannose 1-phosphate  (cytosol)

105. Mannose-1-phosphate guanylyltransferase (GDP), EC 2.7.7.22
   GDP + H+ + D-Mannose 1-phosphate => GDP-D-mannose + Phosphate  (cytosol)
   Genes: WP_025880673.1 or WP_025881634.1

Genes: WP_025880180.1, WP_025880593.1, WP_027444698.1, WP_027444976.1, WP_027444854.1, WP_021588678.1, WP_025882089.1, WP_025880939.1, WP_051218678.1, WP_025880673.1, WP_025881634.1, WP_027444728.1, WP_027444382.1, WP_025882078.1, WP_025880095.1, WP_025881795.1, WP_021589940.1, WP_027444731.1, WP_027444729.1, WP_025881792.1, WP_025880654.1, WP_021589169.1, WP_025880880.1, WP_027444387.1, WP_027444734.1